One subsystem of Path2Models BMID000000142281, a genome-scale metabolic model of Burkholderia cepacia GG4: 1 reaction and 4 genes.
The model assigns no subsystems; reactions are grouped by the KEGG pathway of their KEGG reaction, so a group may be only a fragment of its pathway. Arrows are two-way because the pipeline did not curate directions.

- H(+) + malonyl-CoA(5-) + ADP + phosphate ⇌ acetyl-CoA(4-) + ATP + bicarbonate in the intracellular. Acetyl-CoA:carbon-dioxide ligase (ADP-forming) (EC 6.4.1.2), encoded by GEM_1353 or GEM_2916 or GEM_2917 or GEM_4800.

Subsystem: Tetracycline biosynthesis